One subsystem of OptFlux repository model yeast_7.6, a genome-scale metabolic model of Saccharomyces cerevisiae S288C: 46 reactions and 37 genes.
The model file names no subsystems; reactions are grouped by the subsystem or pathway that their identifiers have in BiGG, VMH, KEGG or MetaCyc, so a group may be only a fragment of its pathway.

reaction | equation | compartment | EC | gene rule | PMID
3',5'-cyclic-nucleotide phosphodiesterase | 3',5'-cyclic GMP + H2O => GMP + H+ | cytoplasm | - | PDE2 | -
guanylate kinase | ATP + GMP => ADP + GDP | cytoplasm | - | GUK1 | -
adenine phosphoribosyltransferase | adenine + PRPP => AMP + diphosphate | cytoplasm | - | APT1 | 9864350
adenosine kinase | adenosine + ATP => ADP + AMP + H+ | cytoplasm | - | ADO1 | -
adenylate cyclase | ATP => 3',5'-cyclic AMP + diphosphate | cytoplasm | - | CYR1 | -
3',5'-cyclic-nucleotide phosphodiesterase | 3',5'-cyclic AMP + H2O => AMP + H+ | cytoplasm | - | PDE1 or PDE2 | -
adenylate kinase | AMP + ATP => 2 ADP | cytoplasm | - | ADK1 | -
adenylate kinase | AMP + ATP => 2 ADP | mitochondrion | - | ADK2 | -
ATP adenylyltransferase | ADP + ATP + H+ => P(1),P(4)-bis(5'-adenosyl) tetraphosphate + phosphate | cytoplasm | - | APA2 | -
Ap4A hydrolase | H2O + P(1),P(4)-bis(5'-adenosyl) tetraphosphate <=> 2 ADP + 2 H+ | cytoplasm | - | HNT2 | -
deoxyguanylate kinase (dGMP:ATP) | ATP + dGMP <=> ADP + dGDP | cytoplasm | - | GUK1 | -
nucleoside diphosphate kinase | ATP + dGDP => ADP + dGTP | cytoplasm | - | YNK1 | -
guanine phosphoribosyltransferase | guanine + PRPP => diphosphate + GMP | cytoplasm | - | HPT1 | -
hypoxanthine phosphoribosyltransferase (Hypoxanthine) | hypoxanthine + PRPP => diphosphate + IMP | cytoplasm | - | HPT1 | -
5'-nucleotidase (IMP) | H2O + IMP => inosine + phosphate | cytoplasm | - | ISN1 | 12735798
adenylosuccinate synthase | GTP + IMP + L-aspartate => adenylo-succinate + GDP + 2 H+ + phosphate | cytoplasm | - | ADE12 | -
adenylosuccinate lyase | adenylo-succinate <=> AMP + fumarate | cytoplasm | - | ADE13 | -
IMP dehydrogenase | H2O + IMP + NAD => H+ + NADH + xanthosine-5-phosphate | cytoplasm | - | IMD2 or IMD3 or IMD4 | 11003640
GMP synthase | ATP + H2O + L-glutamine + xanthosine-5-phosphate => AMP + diphosphate + GMP + 2 H+ + L-glutamate | cytoplasm | - | GUA1 | -
inosine monophosphate cyclohydrolase | phosphoribosyl-formamido-carboxamide <=> H2O + IMP | cytoplasm | - | ADE16 or ADE17 | -
nucleoside diphosphatase | ADP + H2O => AMP + H+ + phosphate | cytoplasm | - | YND1 | 10409709
nucleoside diphosphatase | GDP + H2O => GMP + H+ + phosphate | cytoplasm | - | YND1 | 10409709
nucleoside diphosphatase | H2O + IDP => H+ + IMP + phosphate | cytoplasm | - | YND1 | -
nucleoside diphosphate kinase | ATP + GDP => ADP + GTP | cytoplasm | - | YNK1 | -
nucleoside diphosphate kinase | ATP + IDP => ADP + ITP | cytoplasm | - | YNK1 | -
nucleoside diphosphate kinase | ATP + dIDP <=> ADP + dITP | cytoplasm | - | YNK1 | -
nucleoside-diphosphatase (GDP), Golgi | GDP + H2O => GMP + H+ + phosphate | Golgi | - | GDA1 | -
phosphoribosylpyrophosphate amidotransferase | H2O + L-glutamine + PRPP => 5-phosphoribosylamine + diphosphate + L-glutamate | cytoplasm | - | ADE4 | -
phosphoribosylglycinamidine synthetase | 5-phosphoribosylamine + ATP + L-glycine => 5-phospho-ribosyl-glycineamide + ADP + H+ + phosphate | cytoplasm | - | ADE57 | -
glycinamide ribotide transformylase | 10-formyl-THF + 5-phospho-ribosyl-glycineamide => 5'-phosphoribosyl-N-formylglycineamide + H+ + THF | cytoplasm | - | ADE8 | -
5'-phosphoribosylformyl glycinamidine synthetase | 5'-phosphoribosyl-N-formylglycineamide + ATP + H2O + L-glutamine => 5'-phosphoribosyl-N-formylglycineamidine + ADP + H+ + L-glutamate + phosphate | cytoplasm | - | ADE6 | -
phopshoribosylaminoimidazole synthetase | 5'-phosphoribosyl-N-formylglycineamidine + ATP => 5'-phosphoribosyl-5-aminoimidazole + ADP + 2 H+ + phosphate | cytoplasm | - | ADE57 | -
phosphoribosylaminoimidazole-carboxylase | 5'-phosphoribosyl-5-aminoimidazole + carbon dioxide + ATP + H2O => H+ + phosphoribosyl-carboxy-aminoimidazole + ADP + phosphate | cytoplasm | - | ADE2 | -
phosphoribosyl amino imidazolesuccinocarbozamide synthetase | ATP + L-aspartate + phosphoribosyl-carboxy-aminoimidazole => 5'-phosphoribosyl-4-(N-succinocarboxamide)-5-aminoimidazole + ADP + H+ + phosphate | cytoplasm | - | ADE1 | -
adenylosuccinate lyase (AICAR) | 5'-phosphoribosyl-4-(N-succinocarboxamide)-5-aminoimidazole => AICAR + fumarate | cytoplasm | - | ADE13 | -
phosphoribosylaminoimidazolecarboxamide formyltransferase | 10-formyl-THF + AICAR <=> phosphoribosyl-formamido-carboxamide + THF | cytoplasm | - | ADE16 or ADE17 | -
ribonucleoside-triphosphate reductase (ATP) | ATP + TRX1 => dATP + H2O + TRX1 disulphide | cytoplasm | - | TRX2 | -
ribonucleoside-triphosphate reductase (GTP) | GTP + TRX1 => dGTP + H2O + TRX1 disulphide | cytoplasm | - | TRX2 | -
ribonucleotide reductase | ADP + TRX1 => dADP + H2O + TRX1 disulphide | cytoplasm | - | RNR1 or RNR4 or RNR3 or RNR2 | -
nucleoside diphosphate kinase | ATP + dADP => ADP + dATP | cytoplasm | - | YNK1 | -
ribonucleotide reductase | ADP + TRX1 => dADP + H2O + TRX1 disulphide | nucleus | - | RNR1 or RNR4 or RNR3 or RNR2 | -
ribonucleotide reductase | GDP + TRX1 => dGDP + H2O + TRX1 disulphide | cytoplasm | - | RNR1 or RNR4 or RNR3 or RNR2 | -
ribonucleotide reductase | GDP + TRX1 => dGDP + H2O + TRX1 disulphide | nucleus | - | RNR1 or RNR4 or RNR3 or RNR2 | -
sulfate adenylyltransferase | ATP + H+ + sulphate => 5'-adenylyl sulfate + diphosphate | cytoplasm | - | MET3 | 197388
adenylyl-sulfate kinase | 5'-adenylyl sulfate + ATP => 3'-phospho-5'-adenylyl sulfate + ADP + H+ | cytoplasm | - | MET14 | 1654509
xanthine phosphoribosyltransferase | 9H-xanthine + PRPP => diphosphate + xanthosine-5-phosphate | cytoplasm | - | XPT1 | -

Subsystem: Purine metabolism